Degradation of aromatic compounds - Streptomyces sp. RPA4-5
KEGG pathway srpa01220
Organism: Streptomyces sp. RPA4-5 (Prokaryotes > Bacteria > Actinomycetota > Streptomyces)
Derived from the reference map by orthology, which does not show that the pathway is active here.
Only part of this genome's gene assignments is listed here.
Class: Pathway map

Reactions
2-Hydroxymuconate <=> gamma-Oxalocrotonate (R03966, EC 5.3.2.6). Catalysed by 4-oxalocrotonate tautomerase: HEP86_31835.
2-Hydroxy-5-methyl-cis,cis-muconate <=> 2-Oxo-5-methyl-cis-muconate (R05389, EC 5.3.2.6). Catalysed by 4-oxalocrotonate tautomerase: HEP86_31835.
trans-Cinnamate => cis-3-(3-Carboxyethenyl)-3,5-cyclohexadiene-1,2-diol. trans-Cinnamate + Oxygen + NADH + H+ <=> cis-3-(3-Carboxyethenyl)-3,5-cyclohexadiene-1,2-diol + NAD+ (R06783, EC 1.14.12.19). Catalysed by 3-phenylpropionate/trans-cinnamate dioxygenase ferredoxin reductase component: HEP86_06815, HEP86_11735; 3-phenylpropionate/trans-cinnamate dioxygenase ferredoxin component: HEP86_05090, HEP86_06515, HEP86_10810.
trans-3-Hydroxycinnamate => trans-2,3-Dihydroxycinnamate. trans-3-Hydroxycinnamate + Oxygen + NADH + H+ <=> trans-2,3-Dihydroxycinnamate + H2O + NAD+ (R06787, EC 1.14.13.127). Catalysed by 3-(3-hydroxy-phenyl)propionate hydroxylase: HEP86_29615.
4-Methylbenzyl alcohol => p-Tolualdehyde. 4-Methylbenzyl alcohol + NAD+ <=> p-Tolualdehyde + NADH + H+ (R05282, EC 1.1.1.90). Catalysed by aryl-alcohol dehydrogenase: HEP86_08930.
2-Methylbenzyl alcohol => 2-Methylbenzaldehyde. 2-Methylbenzyl alcohol + NAD+ <=> 2-Methylbenzaldehyde + NADH + H+ (R05348, EC 1.1.1.90). Catalysed by aryl-alcohol dehydrogenase: HEP86_08930.
3-Methylbenzyl alcohol => 3-Methylbenzaldehyde. 3-Methylbenzyl alcohol + NAD+ <=> 3-Methylbenzaldehyde + NADH + H+ (R05347, EC 1.1.1.90). Catalysed by aryl-alcohol dehydrogenase: HEP86_08930.
2-Oxo-2,3-dihydrofuran-5-acetate => 3-Oxoadipate. 2-Oxo-2,3-dihydrofuran-5-acetate + H2O <=> 3-Oxoadipate (R02991, EC 3.1.1.24). Catalysed by 3-oxoadipate enol-lactonase / 4-carboxymuconolactone decarboxylase: pcaD (HEP86_31445), pcaC (HEP86_32615).
Benzyl alcohol => Benzaldehyde. Benzyl alcohol + NAD+ <=> Benzaldehyde + NADH + H+ (R01763, EC 1.1.1.90). Catalysed by aryl-alcohol dehydrogenase: HEP86_08930.
3,4-Dihydroxybenzoate => 3-Carboxy-cis,cis-muconate. 3,4-Dihydroxybenzoate + Oxygen <=> 3-Carboxy-cis,cis-muconate (R01631, EC 1.13.11.3). Catalysed by protocatechuate 3,4-dioxygenase, alpha subunit: pcaG (HEP86_31435); protocatechuate 3,4-dioxygenase, beta subunit: pcaH (HEP86_31430).
3-Carboxy-cis,cis-muconate => 2-Carboxy-2,5-dihydro-5-oxofuran-2-acetate. 2-Carboxy-2,5-dihydro-5-oxofuran-2-acetate <=> 3-Carboxy-cis,cis-muconate (R03307, EC 5.5.1.2). Catalysed by 3-carboxy-cis,cis-muconate cycloisomerase: pcaB (HEP86_31440).
2-Carboxy-2,5-dihydro-5-oxofuran-2-acetate => 2-Oxo-2,3-dihydrofuran-5-acetate. 2-Carboxy-2,5-dihydro-5-oxofuran-2-acetate <=> 2-Oxo-2,3-dihydrofuran-5-acetate + CO2 (R03470, EC 4.1.1.44). Catalysed by 3-oxoadipate enol-lactonase / 4-carboxymuconolactone decarboxylase: pcaD, pcaC.
4-Hydroxybenzoate => 3,4-Dihydroxybenzoate. 4-Hydroxybenzoate + Oxygen + NADPH + H+ <=> 3,4-Dihydroxybenzoate + NADP+ + H2O (R01298, EC 1.14.13.2). Catalysed by p-hydroxybenzoate 3-monooxygenase: HEP86_05855, HEP86_07185, HEP86_31450.
Phenol => 4-Hydroxybenzoate. 4-Hydroxybenzoate <=> Phenol + CO2 (R01238, EC 4.1.1.61). Catalysed by flavin prenyltransferase: HEP86_18715, HEP86_39215.
3-(3-Hydroxyphenyl)propanoic acid => 3-(2,3-Dihydroxyphenyl)propanoate. 3-(3-Hydroxyphenyl)propanoic acid + Oxygen + NADH + H+ <=> 3-(2,3-Dihydroxyphenyl)propanoate + H2O + NAD+ (R06786, EC 1.14.13.127). Catalysed by 3-(3-hydroxy-phenyl)propionate hydroxylase: HEP86_29615.
Phenylpropanoate => cis-3-(Carboxy-ethyl)-3,5-cyclo-hexadiene-1,2-diol. Phenylpropanoate + Oxygen + NADH + H+ <=> cis-3-(Carboxy-ethyl)-3,5-cyclo-hexadiene-1,2-diol + NAD+ (R06782, EC 1.14.12.19). Catalysed by 3-phenylpropionate/trans-cinnamate dioxygenase ferredoxin reductase component: HEP86_06815, HEP86_11735; 3-phenylpropionate/trans-cinnamate dioxygenase ferredoxin component: HEP86_05090, HEP86_06515, HEP86_10810.
1-Hydroxymethylnaphthalene => 1-Naphthaldehyde. 1-Hydroxymethylnaphthalene + NAD+ <=> 1-Naphthaldehyde + NADH + H+ (R06917, EC 1.1.1.1). Catalysed by S-(hydroxymethyl)glutathione dehydrogenase / alcohol dehydrogenase: HEP86_09670, HEP86_12850; alcohol dehydrogenase, propanol-preferring: HEP86_04645.
(2-Naphthyl)methanol => 2-Naphthaldehyde. (2-Naphthyl)methanol + NAD+ <=> 2-Naphthaldehyde + NADH + H+ (R06927, EC 1.1.1.1). Catalysed by S-(hydroxymethyl)glutathione dehydrogenase / alcohol dehydrogenase: HEP86_09670, HEP86_12850; alcohol dehydrogenase, propanol-preferring: HEP86_04645.
